De Novo Triacylglycerol Biosynthesis TG(i-20:0/17:0/18:0) (SMP0107403, PW108444)

Organism: Rattus norvegicus
Category: Metabolic

Description:
A triglyceride (TG, triacylglycerol, TAG, or triacylglyceride) is an ester derived from glycerol and three fatty acids. Triglycerides are the main constituents of body fat in humans and other animals, as well as vegetable fat. They are also present in the blood to enable the bidirectional transference of adipose fat and blood glucose from the liver, and are a major component of human skin oils (Wikipedia). De novo biosynthesis of triglycerides is also known as the phosphatidic acid pathway, and it is mainly associated with the liver and adipose tissue. All membrane-localized enzymes are coloured dark green in the image. First, dihydroxyacetone phosphate (or glycerone phosphate) from glycolysis is used by the cytosolic enzyme glycerol-3-phosphate dehydrogenase [NAD(+)] to synthesize sn-glycerol 3-phosphate. Second, the mitochondrial outer membrane enzyme glycerol-3-phosphate acyltransferase esterifies an acyl-group to the sn-1 position of sn-glycerol 3-phosphate to form 1-acyl-sn-glycerol 3-phosphate (lysophosphatidic acid or LPA). The next three steps are localized to the endoplasmic reticulum membrane. The enzyme 1-acyl-sn-glycerol-3-phosphate acyltransferase converts LPA into phosphatidic acid (1,2-diacyl-sn-glycerol 3-phosphate) by esterifying an acyl-group to the sn-2 position of the glycerol backbone. Next, magnesium-dependent phosphatidate phosphatase catalyzes the conversion of phosphatidic acid into diacylglycerol. Last, the enzyme diacylglycerol O-acyltransferase synthesizes triacylglycerol from diacylglycerol and a fatty acyl-CoA.

Reactions:
1. NADH + Dihydroxyacetone phosphate + Hydrogen Ion => NAD + Glycerol 3-phosphate; catalysed by Glycerol-3-phosphate dehydrogenase [NAD(+)], cytoplasmic (Gpd1l)
2. Isoeicosanoyl-CoA + Glycerol 3-phosphate => Coenzyme A + LPA(i-20:0/0:0); catalysed by Glycerol-3-phosphate acyltransferase 2, mitochondrial (Gpat2)
3. Transport: LPA(i-20:0/0:0) [Mitochondrial Outer Membrane] => LPA(i-20:0/0:0) [Endoplasmic Reticulum Membrane]
4. Heptadecanoyl-CoA + LPA(i-20:0/0:0) => Coenzyme A + PA(i-20:0/17:0); catalysed by 1-acylglycerol-3-phosphate O-acyltransferase 1
5. Water + PA(i-20:0/17:0) => DG(i-20:0/17:0/0:0) + Phosphate; catalysed by Lipin 2
6. Stearoyl-CoA + DG(i-20:0/17:0/0:0) => Coenzyme A + TG(i-20:0/17:0/18:0); catalysed by Diacylglycerol O-acyltransferase (Dgat1)

Linked pathways:
Glycolysis via Dihydroxyacetone phosphate

Proteins:
Glycerol-3-phosphate dehydrogenase [NAD(+)] (Gpd1l, D3ZAP9); Glycerol-3-phosphate acyltransferase 2, mitochondrial (Gpat2, D3ZI76); 1-acylglycerol-3-phosphate O-acyltransferase 1; Lipin 2; Diacylglycerol O-acyltransferase 1 (Dgat1, Q9ERM3)

Metabolites:
Coenzyme A; DG(i-20:0/17:0/0:0); Dihydroxyacetone phosphate; Glycerol 3-phosphate; Heptadecanoyl-CoA; Hydrogen Ion; Isoeicosanoyl-CoA; LPA(i-20:0/0:0); NAD; NADH; PA(i-20:0/17:0); Phosphate; Stearoyl-CoA; TG(i-20:0/17:0/18:0); Water